beta-Alanine Metabolism (SMP0435948)

Organism: Buchnera aphidicola str. Tuc7 (Acyrthosiphon pisum)
Category: Metabolite Pathway / Metabolic
Propagated by homology from SMP0000915

Summary:
Beta-Alanine metabolism starts as a product of aspartate metabolism. Aspartate is decarboxylated by aspartate 1-decarboxylase, releasing carbon dioxide and beta-alanine. Beta-Alanine is then metabolized through a pantothenate synthease resulting in pantothenic acid. Pantothenic acid then undergoes phosphorylation through an ATP-driven pantothenate kinase, resulting in D-4-phosphopantothenate. Pantothenate, vitamin B5, is a precursor for synthesis of 4'-phosphopantetheine moiety of coenzyme A and acyl carrier protein. Plants and microorganisms can synthesize pantothenate de novo, but animals must obtain it from diet. Enzymes of beta-alanine metabolism are targets for anti-microbial drugs.